One subsystem of Generated by homology with MetaCyc database (JunGeng/Microbiota-D3), a genome-scale metabolic model of an organism or community that the file does not name: 4 reactions and 4 genes.

1. alanine aminotransferase;alanine:2-oxoglutarate aminotransferase;alanine transaminase;glutamatemdashpyruvate aminotransferase;L-alanine:2-oxoglutarate aminotransferase, EC 2.6.1.2
   2-oxoglutarate + L-alanine ⇌ L-glutamate + pyruvate  (system)
   Genes: WP_012742225.1

2. aspartate aminotransferase;aspartate transaminase, EC 2.6.1.1
   2-oxoglutarate + L-aspartate ⇌ L-glutamate + oxaloacetate  (system)
   Genes: WP_012741467.1

3. phosphoenolpyruvate carboxykinase (ATP), EC 4.1.1.49
   ATP + oxaloacetate → ADP + CO2 + phosphoenolpyruvate  (system)
   Genes: WP_012742840.1

4. malate dehydrogenase (oxaloacetate-decarboxylating) (NADP+), EC 1.1.1.40
   (S)-malate + NADP+ → CO2 + NADPH + pyruvate  (system)
   Genes: WP_012742336.1

Genes: WP_012742225.1, WP_012741467.1, WP_012742840.1, WP_012742336.1

Subsystem: C4 photosynthetic carbon assimilation cycle, PEPCK type